Steroid metabolism in Klebsiella pneumoniae 342
Subsystem of AGORA2 Klebsiella pneumoniae 342, a genome-scale metabolic model of Klebsiella pneumoniae 342, version 2.01. It holds 6 reactions and 13 genes.
Reactions are grouped by the subsystem they have in other AGORA2 strains.

1. Acetyl-CoA:cortisol O-acetyltransferase (ACCOACORAT)
   Acetyl-CoA + cortisol ⇌ CoA + Hydrocortisone acetate  (cytoplasm)
   Genes: WP_002922426.1

2. 5alpha-cholestan-3-one:NADP+ delta7-oxidoreductase (ACDOR)
   5alpha-Cholestan-3-one + NADP+ ⇌ 4-Cholesten-3-one + H+ + NADPH  (cytoplasm)
   Genes: WP_012541597.1

3. 3alpha,7alpha,24-trihydroxy-5beta-cholestanoyl-CoA oxidoreductase (NAD) (CE5166OR)
   25(S)-trihydroxycoprostanoyl-CoA + NAD+ ⇌ 3a,7a-Dihydroxy-5b-24-oxocholestanoyl-CoA + H+ + NADH  (cytoplasm)
   Genes: KPK_RS10885 or WP_012541930.1 or KPK_RS06855 or KPK_RS25305

4. cholesterol ester acylhydrolase (CHEAH)
   H2O + cholesterol ester ⇌ R total 2 position + cholesterol + H+  (cytoplasm)
   Genes: WP_012540844.1 or WP_008806830.1 or KPK_RS00550 or KPK_RS24760

5. 11-Deoxycorticosterone ketol-isomerase (DOCTNKI)
   11-deoxycorticosterone ⇌ 20-Hydroxy-3-oxopregn-4-en-21-al  (cytoplasm)
   Genes: KPK_RS04670 or WP_012540713.1

6. Steryl-Sulfatase (STS1), EC 3.1.6.2
   3beta-hydroxyandrost-5-en-17-one 3-sulfate(1-) + H2O → 3beta-hydroxyandrost-5-en-17-one + H+ + sulfate  (cytoplasm)
   Genes: KPK_RS25400